One subsystem of Path2Models BMID000000141358, a genome-scale metabolic model of Corynebacterium diphtheriae (strain HC03): 2 reactions and 3 genes.
The model assigns no subsystems; reactions are grouped by the KEGG pathway of their KEGG reaction, so a group may be only a fragment of its pathway. Arrows are two-way because the pipeline did not curate directions.

1. toluene,NADH:oxygen oxidoreductase (1,2-hydroxylating), EC 1.14.12.11
   H(+) + NADH(2-) + dioxygen + toluene ⇌ toluene-cis-1,2-dihydrodiol + NAD(+)  (intracellular)
   Genes: CDHC03_1953

2. R05599, EC 4.2.1.-
   H2O + (E)-2-benzylidenesuccinyl-CoA(5-) ⇌ 2-carboxymethyl-3-hydroxyphenylpropionyl-CoA  (intracellular)
   Genes: MetaCyc_GH8A_734_MONOMER or MetaCyc_GH8A_819_MONOMER

Genes: CDHC03_1953, MetaCyc_GH8A_734_MONOMER, MetaCyc_GH8A_819_MONOMER

Subsystem: Toluene degradation